rk_C_griseus (natJimenez/eukaryo_methods): Galactose metabolism
Organism: an organism or community that the file does not name
24 reactions and 33 genes.
The model file names no subsystems; reactions are grouped by the subsystem or pathway that their identifiers have in BiGG, VMH, KEGG or MetaCyc, so a group may be only a fragment of its pathway.

reaction | equation | compartment | EC | gene rule | PMID
UDP-glucose 4-epimerase; | UDP-glucose ⇌ UDP-alpha-D-galactose | system | 5.1.3.2 | EGW04772.1 or EGV91518.1 | -
UDP-alpha-D-galactose:D-glucose 4-beta-D-galactosyltransferase | D-Glucose + UDP-alpha-D-galactose ⇌ UDP + Lactose | system | 2.4.1.22 | EGW11308.1 or EGW02404.1 or EGW08108.1 | -
Lactose galactohydrolase | H2O + Lactose ⇌ D-Galactose + alpha-D-Glucose | system | 3.2.1.23, 3.2.1.108 | EGW00948.1 or EGV98875.1 or EGW04314.1 or EGV98978.1 or EGW04708.1 or EGV92945.1 or EGV92946.1 or EGW07412.1 | -
galactitol:NAD+ 1-oxidoreductase | NADH + H+ + D-Galactose ⇌ NAD+ + Galactitol | system | 1.1.1.21 | EGV95094.1 or EGV94590.1 or EGV98808.1 or EGW14051.1 or EGV95095.1 or EGW14052.1 or EGW14053.1 | -
galactitol:NADP+ 1-oxidoreductase | NADPH + H+ + D-Galactose ⇌ NADP+ + Galactitol | system | 1.1.1.21 | EGV95094.1 or EGV94590.1 or EGV98808.1 or EGW14051.1 or EGV95095.1 or EGW14052.1 or EGW14053.1 | -
melibiose galactohydrolase | H2O + Melibiose ⇌ D-Glucose + D-Galactose | system | 3.2.1.22 | EGV94173.1 | -
Raffinose galactohydrolase | H2O + Raffinose ⇌ Sucrose + D-Galactose | system | 3.2.1.22 | EGV94173.1 | -
sucrose glucohydrolase | H2O + Sucrose ⇌ D-Glucose + D-Fructose | system | 3.2.1.10, 3.2.1.20, 3.2.1.26, 3.2.1.48 | EGW03199.1 or EGW08982.1 or EGW08248.1 or EGV92756.1 or EGW03465.1 or EGV97237.1 | -
MNXR146419~ | H2O + Sucrose (G00370) ⇌ D-Glucose + D-Fructose | system | 3.2.1.20, 3.2.1.48 | EGW08982.1 or EGW08248.1 or EGW03465.1 | -
UDP-galactose:D-glucose 4-beta-D-galactotransferase | D-Glucose + UDP-D-galactose ⇌ Lactose (G10504) + UDP (G10619) | system | 2.4.1.22 | EGW11308.1 or EGW02404.1 or EGW08108.1 | -
MNXR151691~ | H2O + Melibiose (G01275) ⇌ D-Glucose + D-Galactose | system | 3.2.1.22 | EGV94173.1 | -
Galactosylglycerol galactohydrolase | H2O + 3-beta-D-Galactosyl-sn-glycerol ⇌ Glycerol + D-Galactose | system | 3.2.1.22 | EGV94173.1 | -
3-O-alpha-D-Galactosyl-1D-myo-inositol galactohydrolase; | H2O + alpha-D-Galactosyl-(1->3)-1D-myo-inositol ⇌ D-Galactose + myo-Inositol | system | 3.2.1.22 | EGV94173.1 | -
Epimelibiose galactohydrolase | H2O + Epimelibiose ⇌ D-Galactose + D-Mannose | system | 3.2.1.22 | EGV94173.1 | -
Melibiitol galactohydrolase | H2O + Melibiitol ⇌ D-Galactose + D-Sorbitol | system | 3.2.1.22 | EGV94173.1 | -
MNXR144928 | H2O + Stachyose ⇌ D-Galactose + Raffinose | system | 3.2.1.22 | EGV94173.1 | -
MNXR145714 | H2O + D-Gal alpha 1->6D-Gal alpha 1->6D-Glucose ⇌ D-Galactose + Melibiose | system | 3.2.1.22 | EGV94173.1 | -
D-galactose 1-epimerase; | D-Galactose ⇌ alpha-D-Galactose | system | 5.1.3.3 | EGV93512.1 | -
ATP:alpha-D-galactose 1-phosphotransferase | ATP + alpha-D-Galactose ⇌ ADP + alpha-D-Galactose 1-phosphate | system | 2.7.1.6 | EGW04660.1 | -
UDP-glucose:alpha-D-galactose-1-phosphate uridylyltransferase | UDP-glucose + alpha-D-Galactose 1-phosphate ⇌ UDP-alpha-D-galactose + D-Glucose 1-phosphate | system | 2.7.7.12 | EGW07900.1 | -
ATP:D-tagatose-6-phosphate 1-phosphotransferase | ATP + D-Tagatose 6-phosphate ⇌ ADP + D-Tagatose 1,6-bisphosphate | system | 2.7.1.11, 2.7.1.56, 2.7.1.144 | EGW14135.1 or EGV95098.1 or EGV98054.1 | -
CTP:D-tagatose 6-phosphate 1-phosphotransferase | CTP + D-Tagatose 6-phosphate ⇌ CDP + D-Tagatose 1,6-bisphosphate | system | 2.7.1.11 | EGW14135.1 or EGV95098.1 or EGV98054.1 | -
UTP:D-tagatose 6-phosphate 1-phosphotransferase | UTP + D-Tagatose 6-phosphate ⇌ UDP + D-Tagatose 1,6-bisphosphate | system | 2.7.1.11 | EGW14135.1 or EGV95098.1 or EGV98054.1 | -
ITP:D-tagatose 6-phosphate 1-phosphotransferase | ITP + D-Tagatose 6-phosphate ⇌ IDP + D-Tagatose 1,6-bisphosphate | system | 2.7.1.11 | EGW14135.1 or EGV95098.1 or EGV98054.1 | -

Genes: EGW04772.1, EGV91518.1, EGW11308.1, EGW02404.1, EGW08108.1, EGW03199.1, EGW08982.1, EGW08248.1, EGV92756.1, EGW03465.1, EGV97237.1, EGW07900.1, EGW04660.1, EGV95094.1, EGV94590.1, EGV98808.1, EGW14051.1, EGV95095.1, EGW14052.1, EGW14053.1, EGV94173.1, EGW00948.1, EGV98875.1, EGW04314.1, EGV98978.1, EGW04708.1, EGV92945.1, EGV92946.1, EGW07412.1, EGW14135.1, EGV95098.1, EGV98054.1, EGV93512.1